Terpenoid backbone biosynthesis in Helicobacter pylori 2018
Subsystem of AGORA2 Helicobacter pylori 2018, a genome-scale metabolic model of Helicobacter pylori 2018, version 2.01. It holds 14 reactions and 9 genes.
Reactions are grouped by the subsystem they have in other AGORA2 strains.

- Glyceraldehyde 3-phosphate + H+ + Pyruvate → CO2 + 1-deoxy-D-xylulose 5-phosphate in the cytoplasm. 1-deoxy-D-xylulose 5-phosphate synthase (EC 4.1.3.37), encoded by 985080.3.363.peg.
- 1-deoxy-D-xylulose 5-phosphate + H+ + NADPH ⇌ 2-C-methyl-D-erythritol 4-phosphate + NADP+ in the cytoplasm. 1-deoxy-D-xylulose reductoisomerase, reversible (EC 1.1.1.267), encoded by HP2018_RS01095 or WP_000260781.1.
- 2-C-methyl-D-erythritol 4-phosphate + CTP + H+ → 4-(cytidine 5-diphospho)-2-C-methyl-D-erythritol + Diphosphate in the cytoplasm. 2-C-methyl-D-erythritol 4-phosphate cytidylyltransferase (EC 2.7.7.60), encoded by HP2018_RS02130.
- 4-(cytidine 5-diphospho)-2-C-methyl-D-erythritol + ATP → 2-phospho-4-(cytidine 5-diphospho)-2-C-methyl-D-erythritol + ADP + H+ in the cytoplasm. 4-(cytidine 5-diphospho)-2-C-methyl-D-erythritol kinase (EC 2.7.1.148), encoded by HP2018_RS06775.
- 2-phospho-4-(cytidine 5-diphospho)-2-C-methyl-D-erythritol → 2-C-methyl-D-erythritol 2,4-cyclodiphosphate + CMP in the cytoplasm. 2-C-methyl-D-erythritol 2,4-cyclodiphosphate synthase (EC 4.6.1.12), encoded by HP2018_RS02130.
- 2-C-methyl-D-erythritol 2,4-cyclodiphosphate + NADH → 1-hydroxy-2-methyl-2-(E)-butenyl 4-diphosphate + H2O + NAD+ in the cytoplasm. 2C-methyl-D-erythritol 2,4 cyclodiphosphate dehydratase (EC 1.17.7.1), encoded by HP2018_RS02980.
- 1-hydroxy-2-methyl-2-(E)-butenyl 4-diphosphate + H+ + NADH → Dimethylallyl diphosphate + H2O + NAD+ in the cytoplasm. 1-hydroxy-2-methyl-2-(E)-butenyl 4-diphosphate reductase (dmpp) (EC 1.17.1.2), encoded by HP2018_RS04950 or OW489_RS07740.
- 1-hydroxy-2-methyl-2-(E)-butenyl 4-diphosphate + H+ + NADPH ⇌ Dimethylallyl diphosphate + H2O + NADP+ in the cytoplasm. 4-hydroxy-3-methylbut-2-enyl diphosphate reductase (NADP), reversible (EC 1.17.1.2), encoded by HP2018_RS04950 or OW489_RS07740.
- Dimethylallyl diphosphate + Leachianone G ⇌ Diphosphate + Sophoraflavanone G in the cytoplasm. dimethylallyl-diphosphate:leachianone-G 2-dimethylallyltransferase, encoded by HP2018_RS06670.
- 1-hydroxy-2-methyl-2-(E)-butenyl 4-diphosphate + H+ + NADH → H2O + Isopentenyl diphosphate + NAD+ in the cytoplasm. 1-hydroxy-2-methyl-2-(E)-butenyl 4-diphosphate reductase (ipdp) (EC 1.17.1.2), encoded by OW489_RS07740 or HP2018_RS04950.
- all-trans-Heptaprenyl diphosphate + Isopentenyl diphosphate → all-trans-Octaprenyl diphosphate + Diphosphate in the cytoplasm. all-trans-Heptaprenyltransferase (EC 2.5.1.90), no gene assigned.
- all-trans-Hexaprenyl diphosphate + Isopentenyl diphosphate → all-trans-Heptaprenyl diphosphate + Diphosphate in the cytoplasm. trans-hexaprenyltranstransferase (EC 2.5.1.30), no gene assigned.
- Farnesyl diphosphate + 3 Isopentenyl diphosphate → all-trans-Hexaprenyl diphosphate + 3 Diphosphate in the cytoplasm. Hexaprenyl-pyrophosphate-synthase (EC 2.5.1.83), no gene assigned.
- 1-hydroxy-2-methyl-2-(E)-butenyl 4-diphosphate + H+ + NADPH → H2O + Isopentenyl diphosphate + NADP+ in the cytoplasm. isopentenyl-diphosphateNAD(P)+ oxidoreductase (EC 1.17.1.2), encoded by HP2018_RS04950 or OW489_RS07740.

Genes: HP2018_RS06775, HP2018_RS04950, OW489_RS07740, HP2018_RS01095, WP_000260781.1, 985080.3.363.peg, HP2018_RS06670, HP2018_RS02980, HP2018_RS02130